A KEGG organism pathway
Organism: Arthrobacter sp. 'calajunan' LS16 (Prokaryotes > Bacteria > Actinomycetota > Arthrobacter)
Genes are placed on KEGG's reference pathway by orthology. The organism may not use every step.
Only part of this genome's gene assignments is listed here.

Reaction sequence 1 (genes listed for only part of it)
1. trans-Cinnamate => cis-3-(3-Carboxyethenyl)-3,5-cyclohexadiene-1,2-diol. trans-Cinnamate + Oxygen + NADH + H+ <=> cis-3-(3-Carboxyethenyl)-3,5-cyclohexadiene-1,2-diol + NAD+ (R06783, EC 1.14.12.19). Catalysed by 3-phenylpropionate/trans-cinnamate dioxygenase ferredoxin reductase component: AFL94_13935, AFL94_14240, AFL94_15820.
2. cis-3-(3-Carboxyethenyl)-3,5-cyclohexadiene-1,2-diol => trans-2,3-Dihydroxycinnamate. Reaction R06785.
3. From the substrate of step 1: trans-Cinnamate => trans-3-Hydroxycinnamate. Reaction R06781.
4. trans-3-Hydroxycinnamate => trans-2,3-Dihydroxycinnamate. trans-3-Hydroxycinnamate + Oxygen + NADH + H+ <=> trans-2,3-Dihydroxycinnamate + H2O + NAD+ (R06787, EC 1.14.13.127). Catalysed by 3-(3-hydroxy-phenyl)propionate hydroxylase: AFL94_17525.
5. trans-2,3-Dihydroxycinnamate => 2-Hydroxy-6-ketononatrienedioate. Reaction R06788.
6. 2-Hydroxy-6-ketononatrienedioate => 2-Hydroxy-2,4-pentadienoate. Reaction R06789.
7. 2-Hydroxy-2,4-pentadienoate => 4-Hydroxy-2-oxopentanoate. 2-Hydroxy-2,4-pentadienoate + H2O <=> 4-Hydroxy-2-oxopentanoate (R02601, EC 4.2.1.80). Catalysed by 2-keto-4-pentenoate hydratase: AFL94_16310.
8. 4-Hydroxy-2-oxopentanoate => Acetaldehyde. Acetaldehyde + Pyruvate <=> 4-Hydroxy-2-oxopentanoate (R00750, EC 4.1.3.39). Catalysed by 4-hydroxy 2-oxovalerate aldolase: AFL94_16320.
9. Acetaldehyde => Acetyl-CoA. Acetaldehyde + CoA + NAD+ <=> Acetyl-CoA + NADH + H+ (R00228, EC 1.2.1.10). Catalysed by acetaldehyde dehydrogenase: AFL94_16315.

Reaction sequence 2 (genes listed for only part of it)
1. 3,4-Dihydroxyphenylacetate => 2-Hydroxy-5-carboxymethylmuconate semialdehyde. Reaction R03303.
2. 2-Hydroxy-5-carboxymethylmuconate semialdehyde => 5-Carboxymethyl-2-hydroxymuconate. 2-Hydroxy-5-carboxymethylmuconate semialdehyde + NAD+ + H2O <=> 5-Carboxymethyl-2-hydroxymuconate + NADH + H+ (R04418, EC 1.2.1.60). Catalysed by 5-carboxymethyl-2-hydroxymuconic-semialdehyde dehydrogenase: AFL94_06485.
3. 5-Carboxymethyl-2-hydroxymuconate => 5-Carboxy-2-oxohept-3-enedioate. Reaction R04379.
4. 5-Carboxy-2-oxohept-3-enedioate => 2-Hydroxyhepta-2,4-dienedioate. 5-Carboxy-2-oxohept-3-enedioate <=> 2-Hydroxyhepta-2,4-dienedioate + CO2 (R04380, EC 4.1.1.68). Catalysed by 5-oxopent-3-ene-1,2,5-tricarboxylate decarboxylase / 2-hydroxyhepta-2,4-diene-1,7-dioate isomerase: AFL94_06495.
5. 2-Hydroxyhepta-2,4-dienedioate => 2-Oxohept-3-enedioate. 2-Oxohept-3-enedioate <=> 2-Hydroxyhepta-2,4-dienedioate (R04134, EC 5.3.3.-). Catalysed by 5-oxopent-3-ene-1,2,5-tricarboxylate decarboxylase / 2-hydroxyhepta-2,4-diene-1,7-dioate isomerase: AFL94_06495.

Further reactions
- Catechol => 2-Hydroxymuconate semialdehyde. Catechol + Oxygen <=> 2-Hydroxymuconate semialdehyde (R00816, EC 1.13.11.2). Catalysed by catechol 2,3-dioxygenase: AFL94_07490.
- 4-Methylcatechol => 2-Hydroxy-5-methyl-cis,cis-muconic semialdehyde. 4-Methylcatechol + Oxygen <=> 2-Hydroxy-5-methyl-cis,cis-muconic semialdehyde (R05295, EC 1.13.11.2). Catalysed by catechol 2,3-dioxygenase: AFL94_07490.
- 2-Oxo-2,3-dihydrofuran-5-acetate => 3-Oxoadipate. 2-Oxo-2,3-dihydrofuran-5-acetate + H2O <=> 3-Oxoadipate (R02991, EC 3.1.1.24). Catalysed by 3-oxoadipate enol-lactonase: AFL94_01960.
- 3,4-Dihydroxybenzoate => 3-Carboxy-cis,cis-muconate. 3,4-Dihydroxybenzoate + Oxygen <=> 3-Carboxy-cis,cis-muconate (R01631, EC 1.13.11.3). Catalysed by protocatechuate 3,4-dioxygenase, alpha subunit: AFL94_01970; protocatechuate 3,4-dioxygenase, beta subunit: AFL94_01975.
- 3-Carboxy-cis,cis-muconate => 2-Carboxy-2,5-dihydro-5-oxofuran-2-acetate. 2-Carboxy-2,5-dihydro-5-oxofuran-2-acetate <=> 3-Carboxy-cis,cis-muconate (R03307, EC 5.5.1.2). Catalysed by 3-carboxy-cis,cis-muconate cycloisomerase: AFL94_01965.
- 2-Carboxy-2,5-dihydro-5-oxofuran-2-acetate => 2-Oxo-2,3-dihydrofuran-5-acetate. 2-Carboxy-2,5-dihydro-5-oxofuran-2-acetate <=> 2-Oxo-2,3-dihydrofuran-5-acetate + CO2 (R03470, EC 4.1.1.44). Catalysed by 4-carboxymuconolactone decarboxylase: AFL94_01955.
- 4-Hydroxybenzoate => 3,4-Dihydroxybenzoate. 4-Hydroxybenzoate + Oxygen + NADPH + H+ <=> 3,4-Dihydroxybenzoate + NADP+ + H2O (R01298, EC 1.14.13.2). Catalysed by p-hydroxybenzoate 3-monooxygenase: AFL94_01980.
- 2,3-Dihydroxytoluene => 2-Hydroxy-6-keto-2,4-heptadienoate. 2,3-Dihydroxytoluene + Oxygen <=> 2-Hydroxy-6-keto-2,4-heptadienoate (R04089, EC 1.13.11.2). Catalysed by catechol 2,3-dioxygenase: AFL94_07490.
- 3,4-Dihydroxy-9,10-secoandrosta-1,3,5(10)-triene-9,17-dione => 3-Hydroxy-5,9,17-trioxo-4,5:9,10-disecoandrosta-1(10),2-dien-4-oate. 3,4-Dihydroxy-9,10-secoandrosta-1,3,5(10)-triene-9,17-dione + Oxygen <=> 3-Hydroxy-5,9,17-trioxo-4,5:9,10-disecoandrosta-1(10),2-dien-4-oate (R04597, EC 1.13.11.25). Catalysed by 3,4-dihydroxy-9,10-secoandrosta-1,3,5(10)-triene-9,17-dione 4,5-dioxygenase: AFL94_16970.
- 3-Vinylcatechol => 2-Hydroxy-6-oxoocta-2,4,7-trienoate. 3-Vinylcatechol + Oxygen <=> 2-Hydroxy-6-oxoocta-2,4,7-trienoate (R05404, EC 1.13.11.2). Catalysed by catechol 2,3-dioxygenase: AFL94_07490.
- 3-(3-Hydroxyphenyl)propanoic acid => 3-(2,3-Dihydroxyphenyl)propanoate. 3-(3-Hydroxyphenyl)propanoic acid + Oxygen + NADH + H+ <=> 3-(2,3-Dihydroxyphenyl)propanoate + H2O + NAD+ (R06786, EC 1.14.13.127). Catalysed by 3-(3-hydroxy-phenyl)propionate hydroxylase: AFL94_17525.
- Phenylpropanoate => cis-3-(Carboxy-ethyl)-3,5-cyclo-hexadiene-1,2-diol. Phenylpropanoate + Oxygen + NADH + H+ <=> cis-3-(Carboxy-ethyl)-3,5-cyclo-hexadiene-1,2-diol + NAD+ (R06782, EC 1.14.12.19). Catalysed by 3-phenylpropionate/trans-cinnamate dioxygenase ferredoxin reductase component: AFL94_13935, AFL94_14240, AFL94_15820.
- 1-Hydroxymethylnaphthalene => 1-Naphthaldehyde. 1-Hydroxymethylnaphthalene + NAD+ <=> 1-Naphthaldehyde + NADH + H+ (R06917, EC 1.1.1.1). Catalysed by alcohol dehydrogenase, propanol-preferring: AFL94_00675.
- (2-Naphthyl)methanol => 2-Naphthaldehyde. (2-Naphthyl)methanol + NAD+ <=> 2-Naphthaldehyde + NADH + H+ (R06927, EC 1.1.1.1). Catalysed by alcohol dehydrogenase, propanol-preferring: AFL94_00675.

This pathway is Degradation of aromatic compounds - Arthrobacter sp. 'calajunan' LS16.
KEGG pathway arl01220
Class: Pathway map

Microorganisms are known to be capable of degrading diverse chemical substances including man-made chemicals in the environment that are mostly aromatic compounds. This diagram illustrates combination patterns of reaction modules for biodegradation of aromatic compounds, consisting of three main types of ring dihydroxylation modules, followed by meta- or ortho-cleavage modules, together with an optional preprocessing module for converting methyl group to carboxyl group on the aromatic ring.
